Organism: Saccharomyces cerevisiae
Category: Metabolic

Description:
The biosynthesis of cardiolipin (CL) begins in the endoplasmic reticulum. Glycerone phosphate interacts with an NADPH resulting in the release of NADP and glycerol 3-phosphate. Glycerol 3-phosphate reacts with glycerol-3-phosphate O-acyltransferase resulting in the release of 1-acyl-sn-glycerol 3-phosphate (lysophosphatidic acid or LysoPA). The resulting compound reacts with an acyl-CoA via lysophosphatidate acyltransferase, resulting in the release of a phosphatidic acid (PA or 1,2-diacyl-sn-glycerol 3-phosphate). Phosphatidic acid is transported to the mitochondrial outer membrane. Once in, it gets transported into the mitochondrial inner membrane. The phosphatidic acid reacts with cytidine triphosphate through a phosphatidate cytidyltransferase resulting in the release of a CDP-diacylglycerol (CDP-DG). The resulting compound reacts with a glycerol 3-phosphate through a CDP-diacylglycerol-glycerol-3-phosphate 3-phosphatidyltransferase resulting in the release of cytidine monophosphate and phosphatidylglycerophosphate (PGP). PGP reacts with phosphatidylglycerophosphatase GEP4 resulting in the release of phosphatidylglycerol (PG). PG reacts with a CDP-DG through a cardiolipin synthase resulting in the release of CL and cytidine monophosphate. Cardiolipin remodelling begins with the removal of an acyl chain to form 1-monolysocardiolipin (1-MLCL) via the lipase Cld1p. This is followed by the enzyme Taz1p transferring an acyl chain from a phospholipid (e.g. phosphatidylcholine) to reform cardiolipin.

Reactions and transport:
1. Hydrogen Ion + Glycerone phosphate + NADPH => NADP + Glycerol 3-phosphate
2. (2E)-Hexadecenoyl-CoA + Glycerol 3-phosphate => Coenzyme A + 1-palmitoylglycerol 3-phosphate; catalysed by Glycerol-3-phosphate O-acyltransferase (GPT2, SCT1)
3. Palmityl-CoA + 1-palmitoylglycerol 3-phosphate => Coenzyme A + PA(15:0/20:1(11Z)); catalysed by oleoyl-CoA: lysophosphatidate acyltransferase (LOA1, ALE1, TGL4, SLC1, TGL5)
4. Transport: PA(15:0/20:1(11Z)) [Mitochondrial Outer Membrane] => PA(15:0/20:1(11Z)) [Inner Membrane]; transporter: Ups1/Mdm35p heterodimer (UPS1, MDM35)
5. Transport: PA(15:0/20:1(11Z)) [Endoplasmic Reticulum] => PA(15:0/20:1(11Z)) [Mitochondrial Outer Membrane]; transporter: ERMES COMPLEX (MMM1, MDM12, MDM10, MDM34)
6. PA(15:0/20:1(11Z)) + Cytidine triphosphate + Hydrogen Ion => CDP-DG(15:0/20:1(11Z)) + Pyrophosphate; catalysed by Phosphatidate cytidylyltransferase (CDS1, TAM41); EC 2.7.7.41
7. CDP-DG(15:0/20:1(11Z)) + Glycerol 3-phosphate => Cytidine monophosphate + PGP(15:0/20:1(11Z)) + Hydrogen Ion; catalysed by CDP-diacylglycerol--glycerol-3-phosphate 3-phosphatidyltransferase (PGS1); EC 2.7.8.5
8. Water + PGP(15:0/20:1(11Z)) => PG(15:0/20:1(11Z)) + Phosphate; catalysed by Phosphatidylglycerophosphatase GEP4, mitochondrial (GEP4); EC 3.1.3.27
9. PG(15:0/20:1(11Z)) + CDP-DG(15:0/20:1(11Z)) => Cytidine monophosphate + Hydrogen Ion + CL(15:0/20:1(11Z)/15:0/20:1(11Z)); catalysed by Cardiolipin synthase (CMP-forming) (CRD1); EC 2.7.8.41
10. CL(15:0/20:1(11Z)/15:0/20:1(11Z)) => CL(15:0/20:1(11Z)/15:0/20:1(11Z)) (the change is not specified)
11. CL(15:0/20:1(11Z)/15:0/20:1(11Z)) => 1-MLCL(0:0/16:0/16:0/16:0); catalysed by lipase Cldp1 (CENPK1137D_3078)
12. 1-MLCL(0:0/16:0/16:0/16:0) => 2-MLCL(16:0/16:0/16:0/0:0)
13. 2-MLCL(16:0/16:0/16:0/0:0) => 2-MLCL(16:0/16:0/16:0/0:0) (the change is not specified)
14. 2-MLCL(16:0/16:0/16:0/0:0) => CL(15:0/20:1(11Z)/15:0/20:1(11Z)); catalysed by transacylase Taz1p (CENPK1137D_1833)

Proteins:
Glycerol-3-phosphate O-acyltransferase 2 (GPT2, P36148); Glycerol-3-phosphate O-acyltransferase 1 (SCT1, P32784); acyl-CoA:lyso-phospholipid acyltransferase (ALE1, Q08548); Probable 1-acyl-sn-glycerol-3-phosphate acyltransferase (SLC1, P33333); Lipase 4 (TGL4, P36165); Lysophosphatidic acid:oleoyl-CoA acyltransferase 1 (LOA1, Q06508); Lipase 5 (TGL5, Q12043); CDP-diacylglycerol--glycerol-3-phosphate 3-phosphatidyltransferase (PGS1, P25578); Phosphatidate cytidylyltransferase, mitochondrial (TAM41, P53230); Phosphatidylglycerophosphatase GEP4, mitochondrial (GEP4, P38812); Protein UPS1, mitochondrial (UPS1, Q05776); Mitochondrial distribution and morphology protein 34 (MDM34, P53083); Phosphatidate cytidylyltransferase (CDS1, P38221); Mitochondrial distribution and morphology protein 35 (MDM35, O60200); Maintenance of mitochondrial morphology protein 1 (MMM1, P41800); Mitochondrial distribution and morphology protein 10 (MDM10, P18409); Mitochondrial distribution and morphology protein 12 (MDM12, Q92328); Cardiolipin synthase (CMP-forming) (CRD1, Q07560); lipase Cldp1 (CENPK1137D_3078, N1P9W4); transacylase Taz1p (CENPK1137D_1833, N1NWI7)

Metabolites:
(2E)-Hexadecenoyl-CoA; 1-MLCL(0:0/16:0/16:0/16:0); 1-palmitoylglycerol 3-phosphate; 2-MLCL(16:0/16:0/16:0/0:0); CDP-DG(15:0/20:1(11Z)); CL(15:0/20:1(11Z)/15:0/20:1(11Z)); Coenzyme A; Cytidine monophosphate; Cytidine triphosphate; Glycerol 3-phosphate; Glycerone phosphate; Hydrogen Ion; NADP; NADPH; PA(15:0/20:1(11Z)); PG(15:0/20:1(11Z)); PGP(15:0/20:1(11Z)); Palmityl-CoA; Phosphate; Pyrophosphate; Water

Pathway: Cardiolipin Biosynthesis CL(15:0/20:1(11Z)/15:0/20:1(11Z)) (SMP0010943, PW011801)